One subsystem of Oxford Tomato Core Model (nadinetoepfer/mmon-gcm), a genome-scale metabolic model of an organism or community that the file does not name: 3 reactions.

1. AMP-DEAMINASE-RXN:NIL, EC 3.5.4.6
   0.7 H+ + AMP + H2O => 0.3 IMP + 0.7 aIMP + NH3  (cytoplasm)

2. IMP-DEHYDROG-RXN:NIL, EC 1.1.1.205
   0.3 IMP + H2O + 0.7 aIMP + NAD => 0.93 XANTHOSINE-5-PHOSPHATE + 0.07 aXANTHOSINE-5-PHOSPHATE + 1.63 H+ + NADH  (cytoplasm)

3. ADENOSINE-KINASE-RXN:Adenosine kinase, EC 2.7.1.20
   0.65 ATP + 0.35 aATP + Adenosine => 0.5 aADP + 0.85 H+ + 0.5 ADP + AMP  (cytoplasm)

Subsystem: salvage pathways of purine nucleosides II (plant)